metaCyc (sthiele/pyasp): 4-ethylphenol degradation (anaerobic)
Organism: an organism or community that the file does not name
6 reactions.
The model file names no subsystems; reactions are grouped by the subsystem or pathway that their identifiers have in BiGG, VMH, KEGG or MetaCyc, so a group may be only a fragment of its pathway.

- 4-ethylphenol: C8H10O + H2O: H2O + an oxidized electron acceptor: <-> S-1-(4-hydroxyphenyl)-ethanol: C8H10O2 + a reduced electron acceptor: H2an oxidized electron acceptor in the CCO-CYTOSOL. RXN-9831, no gene assigned.
- S-1-(4-hydroxyphenyl)-ethanol: C8H10O2 + NAD+: C21H26N7O14P2 <-> 4-hydroxyaceto-phenone: C8H8O2 + NADH: C21H27N7O14P2 + H+: H in the CCO-CYTOSOL. RXN-9832, no gene assigned.
- 4-hydroxyaceto-phenone: C8H8O2 + CO2: CO2 + ATP: C10H13N5O13P3 + 2 H2O: H2O <-> 4 H+: H + 4-hydroxybenzoyl-acetate: C9H7O4 + AMP: C10H12N5O7P + 2 phosphate: HO4P in the CCO-CYTOSOL. RXN-9833, no gene assigned.
- 4-hydroxybenzoyl-acetate: C9H7O4 + coenzyme A: C21H32N7O16P3S + ATP: C10H13N5O13P3 <-> H+: H + 4-hydroxybenzoyl-acetyl-CoA: C30H38N7O19P3S + AMP: C10H12N5O7P + diphosphate: HO7P2 in the CCO-CYTOSOL. RXN-9834, no gene assigned.
- 4-hydroxybenzoyl-acetyl-CoA: C30H38N7O19P3S + coenzyme A: C21H32N7O16P3S <-> 4-hydroxybenzoyl-CoA: C28H36N7O18P3S + acetyl-CoA: C23H34N7O17P3S in the CCO-CYTOSOL. RXN-9835, no gene assigned.
- 3-(4-hydroxyphenyl)-3-oxo-propionyl-CoA: C30H38N7O19P3S + coenzyme A: C21H32N7O16P3S <-> acetyl-CoA: C23H34N7O17P3S + 4-hydroxybenzoyl-CoA: C28H36N7O18P3S in the CCO-CYTOSOL. RXN-11246, no gene assigned.